Organism: Bos taurus
Category: Metabolic

Description:
A triglyceride (TG, triacylglycerol, TAG, or triacylglyceride) is an ester derived from glycerol and three fatty acids. Triglycerides are the main constituents of body fat in humans and other animals, as well as vegetable fat. They are also present in the blood to enable the bidirectional transference of adipose fat and blood glucose from the liver, and are a major component of human skin oils (Wikipedia). De novo biosynthesis of triglycerides is also known as the phosphatidic acid pathway, and it is mainly associated with the liver and adipose tissue. All membrane-localized enzymes are coloured dark green in the image. First, dihydroxyacetone phosphate (or glycerone phosphate) from glycolysis is used by the cytosolic enzyme glycerol-3-phosphate dehydrogenase [NAD(+)] to synthesize sn-glycerol 3-phosphate. Second, the mitochondrial outer membrane enzyme glycerol-3-phosphate acyltransferase esterifies an acyl-group to the sn-1 position of sn-glycerol 3-phosphate to form 1-acyl-sn-glycerol 3-phosphate (lysophosphatidic acid or LPA). The next three steps are localized to the endoplasmic reticulum membrane. The enzyme 1-acyl-sn-glycerol-3-phosphate acyltransferase converts LPA into phosphatidic acid (1,2-diacyl-sn-glycerol 3-phosphate) by esterifying an acyl-group to the sn-2 position of the glycerol backbone. Next, magnesium-dependent phosphatidate phosphatase catalyzes the conversion of phosphatidic acid into diacylglycerol. Last, the enzyme diacylglycerol O-acyltransferase synthesizes triacylglycerol from diacylglycerol and a fatty acyl-CoA.

Proteins:
Glycerol-3-phosphate dehydrogenase [NAD(+)], cytoplasmic (GPD1, Q5EA88); Dihydroxyacetone phosphate acyltransferase (GNPAT, A4IF87); Lipin 1 (LPIN1, E1BPE8); Diacylglycerol O-acyltransferase 1 (DGAT1, Q8MK44); 1-acyl-sn-glycerol-3-phosphate acyltransferase alpha (AGPAT1, Q95JH2)

Metabolites:
Coenzyme A; DG(22:0/24:0/0:0); Dihydroxyacetone phosphate; Docosanoyl-CoA; Glycerol 3-phosphate; Hydrogen Ion; LPA(22:0/0:0); NAD; NADH; PA(22:0/24:0); Phosphate; TG(22:0/24:0/24:0); Tetracosanoyl-CoA; Water

Reactions:
1. NADH + Dihydroxyacetone phosphate + Hydrogen Ion => NAD + Glycerol 3-phosphate; catalysed by Glycerol-3-phosphate dehydrogenase [NAD(+)], cytoplasmic (GPD1)
2. Docosanoyl-CoA + Glycerol 3-phosphate => Coenzyme A + LPA(22:0/0:0); catalysed by Dihydroxyacetone phosphate acyltransferase (GNPAT)
3. Transport: LPA(22:0/0:0) [Mitochondrial Outer Membrane] => LPA(22:0/0:0) [Endoplasmic Reticulum Membrane]
4. Tetracosanoyl-CoA + LPA(22:0/0:0) => Coenzyme A + PA(22:0/24:0); catalysed by 1-acyl-sn-glycerol-3-phosphate acyltransferase alpha (AGPAT1)
5. Water + PA(22:0/24:0) => DG(22:0/24:0/0:0) + Phosphate; catalysed by Lipin 1 (LPIN1)
6. Tetracosanoyl-CoA + DG(22:0/24:0/0:0) => Coenzyme A + TG(22:0/24:0/24:0); catalysed by Diacylglycerol O-acyltransferase 1 (DGAT1)

Linked pathways:
Glycolysis via Dihydroxyacetone phosphate

Pathway: De Novo Triacylglycerol Biosynthesis TG(22:0/24:0/24:0) (SMP0077028, PW078044)